GCA_000024265.1 (dienerlab/2026_strain_course): adipate degradation
Organism: an organism or community that the file does not name
23 reactions and 2 genes.

- 2 H+ + Propionyl-CoA + FAD -> Acrylyl-CoA + FADH2 in the cytosol. Propanoyl-CoA:(acceptor) 2,3-oxidoreductase (EC 1.3.8.7), encoded by CP001726_1_1856. KEGG R00924; MetaNetX MNXR103101.
- 3-Hydroxypropanoyl-CoA <-> H2O + Acrylyl-CoA in the cytosol. 3-Hydroxypropionyl-CoA hydro-lyase (EC 4.2.1.116), no gene assigned. KEGG R03045; MetaNetX MNXR100691.
- H+ + FAD + Palmitoyl-CoA -> FADH2 + (2E)-Hexadecenoyl-CoA in the cytosol. Palmitoyl-CoA:oxygen 2-oxidoreductase (EC 1.3.8.7), encoded by CP001726_1_1856. KEGG R01279; MetaNetX MNXR95301.
- (S)-3-Hydroxyhexadecanoyl-CoA <-> H2O + (2E)-Hexadecenoyl-CoA in the cytosol. (S)-3-Hydroxyhexadecanoyl-CoA hydro-lyase (EC 4.2.1.74), no gene assigned. KEGG R04738; MetaNetX MNXR97892.
- H+ + FAD + Octanoyl-CoA <-> FADH2 + (2E)-Octenoyl-CoA in the cytosol. Octanoyl-CoA:oxygen 2-oxidoreductase (EC 1.3.8.7), encoded by CP001726_1_1856. KEGG R03777; MetaNetX MNXR95304.
- (S)-Hydroxyoctanoyl-CoA <-> H2O + (2E)-Octenoyl-CoA in the cytosol. (S)-Hydroxyoctanoyl-CoA hydro-lyase (EC 4.2.1.74), no gene assigned. KEGG R04746; MetaNetX MNXR97888.
- H+ + FAD + Lauroyl-CoA <-> FADH2 + (2E)-Dodecenoyl-CoA in the cytosol. Lauroyl-CoA:(acceptor) 2,3-oxidoreductase (EC 1.3.8.7), encoded by CP001726_1_1856. KEGG R03857; MetaNetX MNXR95299.
- (S)-3-Hydroxydodecanoyl-CoA <-> H2O + (2E)-Dodecenoyl-CoA in the cytosol. (S)-3-Hydroxydodecanoyl-CoA hydro-lyase (EC 4.2.1.74), no gene assigned. KEGG R04170; MetaNetX MNXR97890.
- H+ + FAD + Myristoyl-CoA <-> FADH2 + (2E)-Tetradecenoyl-CoA in the cytosol. Tetradecanoyl-CoA:(acceptor) 2,3-oxidoreductase (EC 1.3.8.7), encoded by CP001726_1_1856. KEGG R03990; MetaNetX MNXR95300.
- (S)-3-Hydroxytetradecanoyl-CoA <-> H2O + (2E)-Tetradecenoyl-CoA in the cytosol. (S)-3-Hydroxytetradecanoyl-CoA hydro-lyase (EC 4.2.1.74), no gene assigned. KEGG R04740; MetaNetX MNXR97891.
- H+ + FAD + Isovaleryl-CoA -> FADH2 + Dimethylacryloyl-CoA in the cytosol. 3-Methylbutanoyl-CoA:(acceptor) 2,3-oxidoreductase (EC 1.3.8.4), encoded by CP001726_1_1856 or CP001726_1_3092. KEGG R04095; MetaNetX MNXR95318.
- 2-methyl-3-hydroxy-butyryl-CoA <-> H2O + Tiglyl-CoA in the cytosol. (2S,3S)-3-Hydroxy-2-methylbutanoyl-CoA hydro-liase (EC 4.2.1.150), no gene assigned. KEGG R04204; MetaNetX MNXR97894.
- H2O + Methacrylyl-CoA <-> (S)-3-Hydroxyisobutyryl-CoA in the cytosol. (S)-3-Hydroxyisobutyryl-CoA hydro-lyase (EC 4.2.1.150), no gene assigned. MetaNetX MNXR97885.
- (S)-Hydroxydecanoyl-CoA <-> H2O + (2E)-Decenoyl-CoA in the cytosol. (S)-Hydroxydecanoyl-CoA hydro-lyase (EC 4.2.1.74), no gene assigned. KEGG R04744; MetaNetX MNXR97889.
- H+ + FAD + Decanoyl-CoA <-> FADH2 + (2E)-Decenoyl-CoA in the cytosol. Decanoyl-CoA:(acceptor) 2,3-oxidoreductase (EC 1.3.8.7), encoded by CP001726_1_1856. KEGG R04754; MetaNetX MNXR109095.
- (S)-Hydroxyhexanoyl-CoA <-> H2O + (2E)-Hexenoyl-CoA in the cytosol. (S)-Hydroxyhexanoyl-CoA hydro-lyase (EC 4.2.1.74), no gene assigned. KEGG R04749; MetaNetX MNXR97886.
- H+ + FAD + Hexanoyl-CoA <-> FADH2 + (2E)-Hexenoyl-CoA in the cytosol. Hexanoyl-CoA:(acceptor) 2,3-oxidoreductase (EC 1.3.8.7), encoded by CP001726_1_1856. KEGG R04751; MetaNetX MNXR109093.
- (S)-3-Hydroxyacyl-CoA <-> H2O + trans-2-Enoyl-CoA in the cytosol. (3S)-3-Hydroxyacyl-CoA hydro-lyase (EC 4.2.1.74), no gene assigned. KEGG R02685; MetaNetX MNXR107667.
- 2 H+ + Propionyl-CoA + Electron-transferring flavoprotein -> Acrylyl-CoA + Reduced electron-transferring flavoprotein in the cytosol. Propanoyl-CoA:(acceptor) 2,3-oxidoreductase (EC 1.3.8.7), encoded by CP001726_1_1856. KEGG R04432; MetaNetX MNXR108886.
- 3-Hydroxy-OPC8-CoA <-> H2O + trans-2-Enoyl-OPC8-CoA in the cytosol. rxn07679 (EC 4.2.1.74), no gene assigned. KEGG R07889; MetaNetX MNXR111472.
- 3-Hydroxy-OPC6-CoA <-> H2O + trans-2-Enoyl-OPC6-CoA in the cytosol. rxn07683 (EC 4.2.1.74), no gene assigned. KEGG R07893; MetaNetX MNXR111476.
- 3-Hydroxy-OPC4-CoA <-> H2O + trans-2-Enoyl-OPC4-CoA in the cytosol. rxn07687 (EC 4.2.1.74), no gene assigned. KEGG R07897; MetaNetX MNXR111480.
- 2 H+ + FAD + strcoa -> FADH2 + (2E)-Octadecenoyl-CoA in the cytosol. acyl-CoA dehydrogenase (octadecanoyl-CoA) (EC 1.3.8.7), encoded by CP001726_1_1856.